One subsystem of AGORA2 Escherichia coli KTE43, a genome-scale metabolic model of Escherichia coli KTE43, version 2.01: 29 reactions and 59 genes.

reaction | equation | compartment | EC | gene rule | PMID
alpha-D-mannosyl-3-phosphoglycerate phosphohydrolase | 2-(alpha-D-Mannosyl)-3-phosphoglycerate + Water <=> proton + 2(alpha-D-Mannosyl)-D-glycerate + hydrogenphosphate | cytosol | - | WP_001313671.1 | -
D-Fructose 2-phosphate phosphatase | beta-D-Fructose 2-phosphate + Water <=> D-Fructose + proton + hydrogenphosphate | cytosol | - | WP_001350296.1 | -
Hexokinase (D-Fructose:ATP) | ATP + D-Fructose => ADP + D-Fructose 6-phosphate + proton | cytosol | 2.7.1.1, 2.7.1.4 | - | -
ADP:D-fructose-6-phosphate 1-phosphotransferase | ADP + D-Fructose 6-phosphate <=> AMP + D-Fructose 1,6-bisphosphate + proton | cytosol | - | WP_000196715.1 or WGG_RS04045 or WP_001361088.1 | -
mannitol-1-phosphate 5-dehydrogenase | D-Mannitol 1-phosphate + Nicotinamide adenine dinucleotide <=> D-Fructose 6-phosphate + proton + Nicotinamide adenine dinucleotide - reduced | cytosol | 1.1.1.17 | (WP_071526771.1 or WGG_RS04820 or WP_001350425.1 or WP_071524622.1) or (WGG_RS04820 or WP_071526771.1 or WP_001350425.1 or WP_071524622.1) | -
Mannose-6-Phosphate Isomerase | D-Mannose 6-phosphate <=> D-Fructose 6-phosphate | cytosol | 5.3.1.8 | WP_001170643.1 or WGG_RS12290 or WGG_RS14770 | -
sorbitol-6-phosphate dehydrogenase | Nicotinamide adenine dinucleotide + D-Sorbitol 6-phosphate <=> D-Fructose 6-phosphate + proton + Nicotinamide adenine dinucleotide - reduced | cytosol | 1.1.1.140 | (WP_001195407.1 or WGG_RS02595 or WGG_RS09435) or (WP_001195407.1 or WGG_RS02595 or WGG_RS09435) | -
Ketohexokinase | ATP + D-Fructose => ADP + D-Fructose 1-phosphate + proton | cytosol | 2.7.1.3 | WGG_RS02850 | -
D-Fructose 1-Phosphate D-Glyceraldehyde-3-Phosphate-Lyase | D-Fructose 1-phosphate <=> Dihydroxyacetone phosphate + D-Glyceraldehyde | cytosol | 4.1.2.13 | WGG_RS08330 or WP_000440772.1 | -
L-fuculose 1-phosphate aldolase | L-Fuculose 1-phosphate <=> Dihydroxyacetone phosphate + (S)-lactaldehyde | cytosol | 4.1.2.17 | WGG_RS08960 or WGG_RS07155 | -
Rhamnulose-1-phosphate aldolase | L-Rhamnulose 1-phosphate <=> Dihydroxyacetone phosphate + (S)-lactaldehyde | cytosol | 4.1.2.19 | WP_001179744.1 or WGG_RS03235 | -
Triokinase | ATP + D-Glyceraldehyde => ADP + Glyceraldehyde 3-phosphate + proton | cytosol | 2.7.1.28 | WGG_RS00450 or WP_000706582.1 or WGG_RS20280 or WP_001350199.1 | -
xylose isomerase | D-glucose <=> D-Fructose | cytosol | 5.3.1.5 | (WP_001149592.1 or WGG_RS04965) or (WGG_RS02570 or WP_000789981.1) | -
ATP:erythritol 4-phosphotransferase | ATP + Erythritol <=> ADP + D-Erythritol 4-phosphate | cytosol | - | WGG_RS03120 or WP_000136804.1 | -
Fructose-2, 6-Bisphosphate 2-Phosphatase | beta-D-fructofuranose 2,6-bisphosphate(4-) + Water => D-Fructose 6-phosphate + hydrogenphosphate | cytosol | 3.1.3.46 | WGG_RS03035 or WGG_RS03040 or WGG_RS03025 or WGG_RS20435 | -
L-fucose isomerase | L-fucose <=> L-fuculose | cytosol | 5.3.1.25 | WGG_RS08950 or WP_000724161.1 | -
L-fuculokinase | ATP + L-fuculose => ADP + L-Fuculose 1-phosphate + proton | cytosol | 2.7.1.51 | (WGG_RS08945 or WP_001350149.1) or WP_001171700.1 | -
Fucokinase | ATP + L-fucose => ADP + L-Fucose 1-phosphate + proton | cytosol | 2.7.1.52 | WGG_RS11740 or WP_000091263.1 | -
Hexokinase (D-Mannose:ATP) | ATP + D-Mannose => ADP + proton + D-Mannose 6-phosphate | cytosol | 2.7.1.1, 2.7.1.7 | - | -
Phosphomannomutase | D-Mannose 1-phosphate <=> D-Mannose 6-phosphate | cytosol | 5.4.2.8 | WGG_RS12295 | -
Mannose-1-Phosphate Guanylyltransferase (GDP) | GDP + proton + D-Mannose 1-phosphate => GDP-alpha-D-mannose(2-) + hydrogenphosphate | cytosol | 2.7.7.22 | WGG_RS12290 or WGG_RS12290 | -
GDP-D-Mannose Dehydratase | GDP-alpha-D-mannose(2-) => GDP-4-dehydro-6-deoxy-alpha-D-mannose(2-) + Water | cytosol | 4.2.1.47 | WP_000048190.1 or WGG_RS12270 | -
GDP-L-Fucose Synthase | GDP-4-dehydro-6-deoxy-alpha-D-mannose(2-) + proton + Nicotinamide adenine dinucleotide phosphate - reduced => GDP-L-fucose(2-) + Nicotinamide adenine dinucleotide phosphate | cytosol | 1.1.1.271 | WGG_RS12275 | -
Alpha-galactosidase (EC 3.2.1.22) | Water + mannotriose (beta-1,4) <=> D-Galactose + Melibiose | cytosol | 3.2.1.22 | WGG_RS02025 | -
mannitol 1 phosphatase | Water + D-Mannitol 1-phosphate => D-Mannitol + hydrogenphosphate | cytosol | - | WGG_RS17785 | -
L-rhamnose isomerase | L-Rhamnose <=> L-Rhamnulose | cytosol | 5.3.1.14 | (WP_001350266.1 or WGG_RS03230) or (WGG_RS03230 or WP_001350266.1) | -
rhamnulokinase | ATP + L-Rhamnulose => ADP + proton + L-Rhamnulose 1-phosphate | cytosol | 2.7.1.5 | WP_000144110.1 or WGG_RS03225 | -
salicylaldehyde:NAD+ oxidoreductase | Water + Nicotinamide adenine dinucleotide + Salicylaldehyde <=> 2 proton + Nicotinamide adenine dinucleotide - reduced + Salicylic acid, o-Hydroxybenzoic acid | cytosol | - | WP_001289178.1 or WP_000799949.1 or WGG_RS05645 | -
L-sorbose 1-phosphate reductase | Nicotinamide adenine dinucleotide phosphate - reduced + L-Sorbose 1-phosphate <=> Nicotinamide adenine dinucleotide phosphate + D-Sorbitol 6-phosphate | cytosol | 1.1.1.- | WGG_RS02620 or WP_000858555.1 or WP_000853185.1 | -

Genes: WP_000196715.1, WGG_RS04045, WP_001361088.1, WP_001313671.1, WP_001350296.1, WGG_RS03120, WP_000136804.1, WGG_RS08330, WP_000440772.1, WGG_RS03035, WGG_RS03040, WGG_RS03025, WGG_RS20435, WGG_RS08950, WP_000724161.1, WGG_RS08945, WP_001350149.1, WP_001171700.1, WGG_RS08960, WGG_RS07155, WGG_RS11740, WP_000091263.1, WGG_RS12275, WP_000048190.1, WGG_RS12270, WGG_RS02850, WP_071526771.1, WGG_RS04820, WP_001350425.1, WP_071524622.1, WGG_RS12290, WP_001170643.1, WGG_RS14770, WGG_RS02025, WGG_RS17785, WGG_RS12295, WP_001350266.1, WGG_RS03230, WP_000144110.1, WGG_RS03225, WP_001179744.1, WGG_RS03235, WP_001195407.1, WGG_RS02595, WGG_RS09435, WP_001289178.1, WP_000799949.1, WGG_RS05645, WGG_RS02620, WP_000858555.1, WP_000853185.1, WGG_RS00450, WP_000706582.1, WGG_RS20280, WP_001350199.1, WP_001149592.1, WGG_RS04965, WGG_RS02570, WP_000789981.1

Subsystem: Fructose and mannose metabolism